# Alanine, aspartate and glutamate metabolism - Bibersteinia trehalosi USDA-ARS-USMARC-190
KEGG pathway btra00250
Organism: Bibersteinia trehalosi USDA-ARS-USMARC-190 (Prokaryotes > Bacteria > other Gammaproteobacteria > Bibersteinia)
Projected from a reference pathway through KEGG orthologs, so not all of it need apply to this organism.
Class: Metabolism > Amino acid metabolism

Reactions
* L-Glutamate <=> Ammonia + 2-Oxoglutarate. L-Glutamate + NADP+ + H2O <=> 2-Oxoglutarate + Ammonia + NADPH + H+ (R00248, EC 1.4.1.4). Catalysed by glutamate dehydrogenase (NADP+): F544_10700.
* L-Glutamate => L-Glutamine. ATP + L-Glutamate + Ammonia <=> ADP + Orthophosphate + L-Glutamine (R00253, EC 6.3.1.2). Catalysed by glutamine synthetase: F544_20560.
* L-Glutamine => Ammonia + L-Glutamate. L-Glutamine + H2O <=> L-Glutamate + Ammonia (R00256, EC 3.5.1.2, 6.3.5.5). Catalysed by glutaminase: F544_9230; carbamoyl-phosphate synthase large subunit: F544_19380; carbamoyl-phosphate synthase small subunit: F544_19370.
* L-Glutamine => Carbamoyl phosphate. 2 ATP + L-Glutamine + HCO3- + H2O <=> 2 ADP + Orthophosphate + L-Glutamate + Carbamoyl phosphate (R00575, EC 6.3.5.5). Catalysed by carbamoyl-phosphate synthase large subunit: F544_19380; carbamoyl-phosphate synthase small subunit: F544_19370.
* L-Glutamine => D-Glucosamine 6-phosphate. L-Glutamine + D-Fructose 6-phosphate <=> L-Glutamate + D-Glucosamine 6-phosphate (R00768, EC 2.6.1.16). Catalysed by glutamine---fructose-6-phosphate transaminase (isomerizing): F544_19440.
* L-Glutamine => 5-Phosphoribosylamine. 5-Phosphoribosylamine + Diphosphate + L-Glutamate <=> L-Glutamine + 5-Phospho-alpha-D-ribose 1-diphosphate + H2O (R01072, EC 2.4.2.14). Catalysed by amidophosphoribosyltransferase: F544_11500.
* (S)-1-Pyrroline-5-carboxylate <=> L-Glutamate. (S)-1-Pyrroline-5-carboxylate + NAD+ + 2 H2O <=> L-Glutamate + NADH + H+ (R00707, EC 1.2.1.88). Catalysed by RHH-type transcriptional regulator, proline utilization regulon repressor / proline dehydrogenase / delta 1-pyrroline-5-carboxylate dehydrogenase: F544_540.
* (S)-1-Pyrroline-5-carboxylate <=> L-Glutamate. (S)-1-Pyrroline-5-carboxylate + NADP+ + 2 H2O <=> L-Glutamate + NADPH + H+ (R00708, EC 1.2.1.88). Catalysed by RHH-type transcriptional regulator, proline utilization regulon repressor / proline dehydrogenase / delta 1-pyrroline-5-carboxylate dehydrogenase: F544_540.
* L-Alanine <=> Pyruvate. L-Alanine + 2-Oxoglutarate <=> Pyruvate + L-Glutamate (R00258, EC 2.6.1.2). Catalysed by alanine-synthesizing transaminase: F544_6590.
* Pyruvate => L-Alanine. L-Alanine + NAD+ + H2O <=> Pyruvate + Ammonia + NADH + H+ (R00396, EC 1.4.1.1). Catalysed by alanine dehydrogenase: F544_4760.
* L-Aspartate <=> Oxaloacetate. L-Aspartate + 2-Oxoglutarate <=> Oxaloacetate + L-Glutamate (R00355, EC 2.6.1.1). Catalysed by aspartate aminotransferase: F544_12850.
* L-Aspartate => L-Asparagine. ATP + L-Aspartate + Ammonia <=> AMP + Diphosphate + L-Asparagine (R00483, EC 6.3.1.1). Catalysed by aspartate--ammonia ligase: F544_3770.
* L-Asparagine => L-Aspartate. L-Asparagine + H2O <=> L-Aspartate + Ammonia (R00485, EC 3.5.1.1). Catalysed by L-asparaginase: F544_11760, F544_19910.
* L-Aspartate => Fumarate. L-Aspartate <=> Fumarate + Ammonia (R00490, EC 4.3.1.1). Catalysed by aspartate ammonia-lyase: F544_15090.
* L-Aspartate <=> D-Aspartate (R00491, EC 5.1.1.13). Catalysed by aspartate racemase: F544_1900.
* L-Aspartate => N6-(1,2-Dicarboxyethyl)-AMP. GTP + IMP + L-Aspartate <=> GDP + Orthophosphate + N6-(1,2-Dicarboxyethyl)-AMP (R01135, EC 6.3.4.4). Catalysed by adenylosuccinate synthase: F544_5090.
* N6-(1,2-Dicarboxyethyl)-AMP => Fumarate. N6-(1,2-Dicarboxyethyl)-AMP <=> Fumarate + AMP (R01083, EC 4.3.2.2). Catalysed by adenylosuccinate lyase: F544_12110.
* L-Aspartate => N-(L-Arginino)succinate. ATP + L-Citrulline + L-Aspartate <=> AMP + Diphosphate + N-(L-Arginino)succinate (R01954, EC 6.3.4.5). Catalysed by argininosuccinate synthase: F544_15030.
* N-(L-Arginino)succinate => Fumarate. N-(L-Arginino)succinate <=> Fumarate + L-Arginine (R01086, EC 4.3.2.1). Catalysed by argininosuccinate lyase: F544_6170.
